A KEGG organism pathway
Organism: Burkholderia pseudomallei 1106a (Prokaryotes > Bacteria > Betaproteobacteria > Burkholderia)
Genes are placed on KEGG's reference pathway by orthology. The organism may not use every step.
Only part of this genome's gene assignments is listed here.

Reaction sequence 1 (genes listed for only part of it)
1) Acetyl-CoA <=> Acetoacetyl-CoA. 2 Acetyl-CoA <=> CoA + Acetoacetyl-CoA (R00238, EC 2.3.1.9). Catalysed by acetyl-CoA C-acetyltransferase: BURPS1106A_0072, BURPS1106A_0417, bktB (BURPS1106A_2197), phbA (BURPS1106A_2202), BURPS1106A_2331.
2) Acetoacetyl-CoA + Acetyl-CoA => (S)-3-Hydroxy-3-methylglutaryl-CoA. Reaction R01978.
3) (S)-3-Hydroxy-3-methylglutaryl-CoA => Acetoacetate + Acetyl-CoA. (S)-3-Hydroxy-3-methylglutaryl-CoA <=> Acetyl-CoA + Acetoacetate (R01360, EC 4.1.3.4). Catalysed by hydroxymethylglutaryl-CoA lyase: mvaB (BURPS1106A_0367).
4) Acetoacetate <=> (R)-3-Hydroxybutanoate. (R)-3-Hydroxybutanoate + NAD+ <=> Acetoacetate + NADH + H+ (R01361, EC 1.1.1.30). Catalysed by 3-hydroxybutyrate dehydrogenase: bdhA (BURPS1106A_A0021).
5) From the product of step 3: Acetoacetate => Acetone. Acetoacetate <=> Acetone + CO2 (R01366, EC 4.1.1.4). Catalysed by acetoacetate decarboxylase: BURPS1106A_A0022.

Reaction sequence 2 (genes listed for only part of it)
1) L-Glutamate => 4-Aminobutanoate. Reaction R00261.
2) 4-Aminobutanoate <=> Succinate semialdehyde. 4-Aminobutanoate + 2-Oxoglutarate <=> Succinate semialdehyde + L-Glutamate (R01648, EC 2.6.1.19). Catalysed by 4-aminobutyrate aminotransferase: gabT (BURPS1106A_A0396).
3) Succinate semialdehyde => Succinate. Succinate semialdehyde + NAD+ + H2O <=> Succinate + NADH + H+ (R00713, EC 1.2.1.16). Catalysed by succinate-semialdehyde dehydrogenase / glutarate-semialdehyde dehydrogenase: BURPS1106A_A0394. Alternatively: Succinate semialdehyde + NADP+ + H2O <=> Succinate + NADPH + H+ (R00714, EC 1.2.1.16, 1.2.1.79). Catalysed by succinate-semialdehyde dehydrogenase / glutarate-semialdehyde dehydrogenase: BURPS1106A_A0394.

Further reactions
Acetoacetate <=> Acetoacetyl-CoA. Succinyl-CoA + Acetoacetate <=> Succinate + Acetoacetyl-CoA (R00410, EC 2.8.3.5). Catalysed by 3-oxoacid CoA-transferase subunit A: BURPS1106A_1725.
Succinate <=> Fumarate. Quinone + Succinate <=> Hydroquinone + Fumarate (R02164, EC 1.3.5.1). Catalysed by succinate dehydrogenase flavoprotein subunit: sdhA (BURPS1106A_A2332); succinate dehydrogenase iron-sulfur subunit: sdhB (BURPS1106A_A2331), BURPS1106A_A3049; succinate dehydrogenase cytochrome b subunit: sdhC (BURPS1106A_A2334); succinate dehydrogenase membrane anchor subunit: sdhD (BURPS1106A_A2333).
(R)-Malate <=> Pyruvate. (R)-Malate + NAD+ <=> Pyruvate + CO2 + NADH + H+ (R00215, EC 1.1.1.83). Catalysed by tartrate dehydrogenase/decarboxylase / D-malate dehydrogenase: BURPS1106A_A0014.
Pyruvate => (S)-2-Acetolactate. (S)-2-Acetolactate + CO2 <=> 2 Pyruvate (R00226, EC 2.2.1.6). Catalysed by acetolactate synthase I/II/III large subunit: ilvB (BURPS1106A_1281), BURPS1106A_4004, BURPS1106A_A0561, ilvB (BURPS1106A_A1240), BURPS1106A_A2550; acetolactate synthase I/III small subunit: ilvN (BURPS1106A_1282).
Butanal => Butanoyl-CoA. Butanal + CoA + NAD+ <=> Butanoyl-CoA + NADH + H+ (R01172, EC 1.2.1.10). Catalysed by acetaldehyde dehydrogenase: BURPS1106A_A2455.
(R)-3-Hydroxybutanoyl-CoA <=> Acetoacetyl-CoA. (R)-3-Hydroxybutanoyl-CoA + NADP+ <=> Acetoacetyl-CoA + NADPH + H+ (R01977, EC 1.1.1.36). Catalysed by acetoacetyl-CoA reductase: phbB (BURPS1106A_2201), phbB (BURPS1106A_A2601).
Succinyl-CoA <=> Succinate. Succinyl-CoA + Acetate <=> Acetyl-CoA + Succinate (R10343, EC 2.8.3.18). Catalysed by succinyl-CoA:acetate CoA-transferase: BURPS1106A_A0696.

The pathway described above: Butanoate metabolism - Burkholderia pseudomallei 1106a
KEGG pathway bpl00650
Class: Metabolism > Carbohydrate metabolism
